One subsystem of m9-EX_glyc_e:5.0-deletion_crpContext_Model (extrevaro/e-merlin), a genome-scale metabolic model of Escherichia coli str. K-12 substr. MG1655: 118 reactions and 105 genes.
The model file names no subsystems; reactions are grouped by the subsystem or pathway that their identifiers have in BiGG, VMH, KEGG or MetaCyc, so a group may be only a fragment of its pathway.

reaction | equation | compartment | EC | gene rule | PMID
Arabinose-5-phosphate isomerase | D-Ribulose 5-phosphate <-> D-Arabinose 5-phosphate | cytosol | 5.3.1.13 | gutQ or kdsD | -
Alpha-amylase | 1,4-alpha-D-glucan -> Maltohexaose | cytosol | - | amyA | -
Maltodextrin glucosidase (maltohexaose) | Maltohexaose + H2O -> D-Glucose + Maltopentaose | cytosol | 3.2.1.20 | malZ | -
Xylose isomerase | D-Glucose <-> D-Fructose | cytosol | 5.3.1.5 | xylA | -
Hexokinase (D-fructose:ATP) | ATP C10H12N5O13P3 + D-Fructose -> ADP C10H12N5O10P2 + D-Fructose 6-phosphate + H+ | cytosol | 2.7.1.1, 2.7.1.4 | mak | -
Allulose 6-phosphate epimerase | Allulose 6-phosphate <-> D-Fructose 6-phosphate | cytosol | 5.1.3, 5.1.3.- | alsE | -
D-fructose 6-phosphate phosphatase | D-Fructose 6-phosphate + H2O -> D-Fructose + Phosphate | cytosol | - | ybiV | -
Maltodextrin glucosidase (maltopentaose) | Maltopentaose + H2O -> D-Glucose + Maltotetraose | cytosol | 3.2.1.20, 3.2.1.74 | malZ | -
Maltodextrin glucosidase (maltotetraose) | H2O + Maltotetraose -> D-Glucose + Maltotriose C18H32O16 | cytosol | - | malZ | -
Maltodextrin glucosidase (maltotriose) | H2O + Maltotriose C18H32O16 -> D-Glucose + Maltose C12H22O11 | cytosol | 3.2.1.20 | malZ | -
Arbutin 6-phosphate glucohydrolase | Arbutin 6-phosphate + H2O -> D-Glucose 6-phosphate + Hydroquinone | cytosol | 3.2.1.86 | bglA | -
Fructoselysine phosphate deglycase | Fructoselysine Phosphate + H2O <-> D-Glucose 6-phosphate + L-Lysine | cytosol | - | frlB | -
Phosphoglucomutase | D-Glucose 1-phosphate <-> D-Glucose 6-phosphate | cytosol | 5.4.2.2, 5.4.2.5, 5.4.2.8 | pgm or yqaB | -
Alpha,alpha-trehalose-phosphate synthase (UDP-forming) | D-Glucose 6-phosphate + UDPglucose -> H+ + Alpha,alpha'-Trehalose 6-phosphate + UDP C9H11N2O12P2 | cytosol | 2.4.1.15 | otsA | -
Trehalose-phosphatase | H2O + Alpha,alpha'-Trehalose 6-phosphate -> Phosphate + Trehalose | cytosol | 3.1.3.12 | otsB | -
Alpha,alpha-trehalase | H2O + Trehalose -> 2 D-Glucose | cytosol | 3.2.1.28 | treF | -
N-acetylmuramate 6-phosphate hydrolase | N-acetylmuramate 6-phosphate + H2O -> N-Acetyl-D-glucosamine 6-phosphate + D-Lactate | cytosol | 4.2.1.126 | murQ | -
N-acetylglucosamine-6-phosphate deacetylase | N-Acetyl-D-glucosamine 6-phosphate + H2O -> Acetate + D-Glucosamine 6-phosphate | cytosol | 3.5.1.25 | nagA | -
Glucosamine-6-phosphate deaminase | D-Glucosamine 6-phosphate + H2O -> D-Fructose 6-phosphate + Ammonium | cytosol | 3.5.99.6 | nagB | -
N-acetylmannosamine 6-phosphate epimerase | N-Acetyl-D-mannosamine 6-phosphate <-> N-Acetyl-D-glucosamine 6-phosphate | cytosol | 5.1.3.9 | nanE | -
Aldehyde dehydrogenase (phenylacetaldehyde, NAD) | H2O + Phenylacetaldehyde + Nicotinamide adenine dinucleotide <-> 2 H+ + Phenylacetic acid + Nicotinamide adenine dinucleotide - reduced | cytosol | 1.2.1.39, 1.2.1.5 | feaB | -
Aldehyde dehydrogenase (propanal, NADP) | H2O + Nicotinamide adenine dinucleotide phosphate + Propanal -> 2 H+ + Nicotinamide adenine dinucleotide phosphate - reduced + Propionate (n-C3:0) | cytosol | - | aldB | -
Acetate-CoA ligase (ADP-forming) | ATP C10H12N5O13P3 + Coenzyme A + Propionate (n-C3:0) -> ADP C10H12N5O10P2 + Phosphate + Propanoyl-CoA | cytosol | 6.2.1.13 | acs | -
2-methylcitrate synthase | H2O + Oxaloacetate + Propanoyl-CoA -> 2-Methylcitrate + Coenzyme A + H+ | cytosol | 2.3.3.5 | prpC | -
2-methylcitrate dehydratase | 2-Methylcitrate -> Cis-2-Methylaconitate + H2O | cytosol | 4.2.1.79 | prpD | -
Propanoyl-CoA: succinate CoA-transferase | Propanoyl-CoA + Succinate -> Propionate (n-C3:0) + Succinyl-CoA | cytosol | 2.8.3.1 | scpC | -
Methylmalonyl-CoA mutase | Succinyl-CoA -> (S)-Methylmalonyl-CoA | cytosol | - | scpA | -
Methylmalonyl-CoA decarboxylase | H+ + (S)-Methylmalonyl-CoA -> CO2 + Propanoyl-CoA | cytosol | 4.1.1.41, 4.1.1.9 | scpB | -
Phosphate acetyltransferase | Phosphate + Propanoyl-CoA -> Coenzyme A + Propanoyl phosphate | cytosol | 2.3.1.222, 2.3.1.8 | pta | -
Allose kinase | D-Allose + ATP C10H12N5O13P3 -> ADP C10H12N5O10P2 + D-Allose 6-phosphate + H+ | cytosol | 2.7.1.55 | alsK | -
Allose 6-phosphate isomerase | D-Allose 6-phosphate <-> Allulose 6-phosphate | cytosol | 5.3.1.6 | rpiB | -
N-acetyl-D-mannosamine kinase | N-Acetyl-D-mannosamine + ATP C10H12N5O13P3 -> N-Acetyl-D-mannosamine 6-phosphate + ADP C10H12N5O10P2 + H+ | cytosol | 2.7.1.60 | nanK | -
L-arabinose isomerase | L-Arabinose <-> L-Ribulose | cytosol | 5.3.1.4, 5.3.1.5 | araA | -
L-ribulokinase (L-ribulose) | ATP C10H12N5O13P3 + L-Ribulose -> ADP C10H12N5O10P2 + H+ + L-Ribulose 5-phosphate | cytosol | 2.7.1.16 | araB | -
L-ribulose-phosphate 4-epimerase | L-Ribulose 5-phosphate <-> D-Xylulose 5-phosphate | cytosol | 5.1.3.4 | araD or sgbE or ulaF | -
Cytidine hydrolase | Cytidine + H2O -> Cytosine + D-Ribose | cytosol | 3.2.2.3, 3.2.2.8 | rihC or rihA or rihB | -
2-dehydro-3-deoxygluconokinase | 2-Dehydro-3-deoxy-D-gluconate + ATP C10H12N5O13P3 -> 2-Dehydro-3-deoxy-D-gluconate 6-phosphate + ADP C10H12N5O10P2 + H+ | cytosol | 2.7.1.178, 2.7.1.45 | kdgK | -
2,3-dehydroadipyl-CoA hydratase | 2,3-dehydroadipyl-CoA + H2O <-> (3S)-3-Hydroxyadipyl-CoA | cytosol | 4.2.1.17 | paaF | -
3-hydroxyadipyl-CoA dehydrogenase (NAD+) | (3S)-3-Hydroxyadipyl-CoA + Nicotinamide adenine dinucleotide <-> H+ + 3-Oxoadipyl-CoA + Nicotinamide adenine dinucleotide - reduced | cytosol | 1.1.1.157, 1.1.1.35 | paaH | -
Diacetylchitobiose-6-phosphate hydrolase | Diacetylchitobiose-6-phosphate + H2O -> N-Acetyl-D-glucosamine + N-Acetyl-D-glucosamine 6-phosphate | cytosol | - | chbF | -
2,3-dihydroxycinnamate dehydrogenase | Cis-3-(3-carboxyethenyl)-3,5-cyclohexadiene-1,2-diol + Nicotinamide adenine dinucleotide -> 2,3-dihydroxicinnamic acid + H+ + Nicotinamide adenine dinucleotide - reduced | cytosol | 1.3.1.87 | hcaB | -
2,3 dioxo-L-gulonate reductase | 2,3-Dioxo-L-gulonate + H+ + Nicotinamide adenine dinucleotide - reduced -> 3-Dehydro-L-gulonate + Nicotinamide adenine dinucleotide | cytosol | 1.1.1.130 | yiaK | -
3-keto-L-gulonate kinase | 3-Dehydro-L-gulonate + ATP C10H12N5O13P3 -> 3-keto-L-gulonate-6-phosphate + ADP C10H12N5O10P2 + H+ | cytosol | 2.7.1.53 | lyxK | -
3-keto-L-gulonate 6-phosphate decarboxylase | 3-keto-L-gulonate-6-phosphate + H+ -> CO2 + L-Xylulose 5-phosphate | cytosol | 4.1.1.85 | sgbH or ulaD | -
L-xylulose 5-phosphate 3-epimerase | L-Xylulose 5-phosphate -> L-Ribulose 5-phosphate | cytosol | 5.-.-.-, 5.1.3.22 | ulaE | -
2,3-dihydroxyphenylpropionate dehydrogenase | Cis-3-(3-carboxyethyl)-3,5-cyclohexadiene-1,2-diol + Nicotinamide adenine dinucleotide -> 3-(2,3-Dihydroxyphenyl)propanoate + H+ + Nicotinamide adenine dinucleotide - reduced | cytosol | 1.3.1.87 | hcaB | -
2,5-diketo-D-gluconate reductase | 2,5-diketo-D-gluconate + H+ + Nicotinamide adenine dinucleotide phosphate - reduced -> 2-Dehydro-L-gulonate + Nicotinamide adenine dinucleotide phosphate | cytosol | - | dkgB or dkgA | -
2-Dehydro-L-gulonate reductase to gluconate (NADH) | 2-Dehydro-L-gulonate + H+ + Nicotinamide adenine dinucleotide - reduced -> D-Gluconate + Nicotinamide adenine dinucleotide | cytosol | - | ghrB | -
2-Dehydro-L-gulonate reductase to gluconate (NADPH) | 2-Dehydro-L-gulonate + H+ + Nicotinamide adenine dinucleotide phosphate - reduced -> D-Gluconate + Nicotinamide adenine dinucleotide phosphate | cytosol | - | ghrB | -
2-dehydro-L-gulonate reductase (NADH) | 2-Dehydro-L-gulonate + H+ + Nicotinamide adenine dinucleotide - reduced -> Nicotinamide adenine dinucleotide + L-Idonate | cytosol | - | ghrB | -
2-dehydro-L-gulonate reductase (NADPH) | 2-Dehydro-L-gulonate + H+ + Nicotinamide adenine dinucleotide phosphate - reduced -> Nicotinamide adenine dinucleotide phosphate + L-Idonate | cytosol | - | ghrB | -
2,5-diketo-D-gluconate reductase (NADH) | 2,5-diketo-D-gluconate + H+ + Nicotinamide adenine dinucleotide - reduced -> 5-Dehydro-D-gluconate + Nicotinamide adenine dinucleotide | cytosol | - | ghrB | -
2,5-diketo-D-gluconate reductase (NADPH) | 2,5-diketo-D-gluconate + H+ + Nicotinamide adenine dinucleotide phosphate - reduced -> 5-Dehydro-D-gluconate + Nicotinamide adenine dinucleotide phosphate | cytosol | 1.1.1, 1.1.1.215 | ghrB | -
L-ascorbate 6-phosphate lactonase | L-ascorbate-6-phosphate + H2O -> 3-keto-L-gulonate-6-phosphate + H+ | cytosol | 3.1.1, 3.1.1.- | ulaG | -
L-fuculokinase | L-fuculose + ATP C10H12N5O13P3 -> ADP C10H12N5O10P2 + L-Fuculose 1-phosphate + H+ | cytosol | 2.7.1.51 | fucK | -
L-fuculose 1-phosphate aldolase | L-Fuculose 1-phosphate <-> Dihydroxyacetone phosphate + L-Lactaldehyde | cytosol | 4.1.2.17 | ygbL or fucA | -
Glycerol-3-phosphate dehydrogenase (NADP) | Glycerol 3-phosphate + Nicotinamide adenine dinucleotide phosphate <-> Dihydroxyacetone phosphate + H+ + Nicotinamide adenine dinucleotide phosphate - reduced | cytosol | 1.1.1.94 | gpsA | -
Fructose-1-phosphate kinase | D-Fructose 1-phosphate + ATP C10H12N5O13P3 -> ADP C10H12N5O10P2 + D-Fructose 1,6-bisphosphate + H+ | cytosol | 2.7.1.56 | fruK | -
Fructoselysine 3-epimerase | Psicoselysine <-> Fructoselysine | cytosol | - | frlC | -
Fructoselysine Kinase | ATP C10H12N5O13P3 + Fructoselysine -> ADP C10H12N5O10P2 + Fructoselysine Phosphate + H+ | cytosol | - | frlD | -
L-galactonate oxidoreductase | L-Galactonate + Nicotinamide adenine dinucleotide -> H+ + Nicotinamide adenine dinucleotide - reduced + D-Tagaturonate | cytosol | 1.1.1. | lgoD | -
Tagaturonate reductase | D-Altronate + Nicotinamide adenine dinucleotide <-> H+ + Nicotinamide adenine dinucleotide - reduced + D-Tagaturonate | cytosol | 1.1.1.58 | uxaB | -
Galactonate dehydratase | D-Galactonate -> 2-Dehydro-3-deoxy-D-galactonate + H2O | cytosol | 4.2.1.140, 4.2.1.6 | dgoD | -
2-dehydro-3-deoxygalactonokinase | 2-Dehydro-3-deoxy-D-galactonate + ATP C10H12N5O13P3 -> 2-Dehydro-3-deoxy-D-galactonate 6-phosphate + ADP C10H12N5O10P2 + H+ | cytosol | 2.7.1.178, 2.7.1.58 | dgoK | -
2-dehydro-3-deoxy-6-phosphogalactonate aldolase | 2-Dehydro-3-deoxy-D-galactonate 6-phosphate <-> Glyceraldehyde 3-phosphate + Pyruvate | cytosol | 4.1.2.21, 4.1.2.55 | dgoA | -
Methylisocitrate lyase | Methylisocitrate <-> Pyruvate + Succinate | cytosol | 4.1.3.30 | prpB | -
Glucarate dehydratase | D-Glucarate -> 5-Dehydro-4-deoxy-D-glucarate + H2O | cytosol | 4.2.1.40 | gudD or gudX | -
5-dehydro-4-deoxyglucarate aldolase | 5-Dehydro-4-deoxy-D-glucarate -> 2-Hydroxy-3-oxopropanoate + Pyruvate | cytosol | 4.1.2.20 | garL | -
Hydroxypyruvate isomerase | Hydroxypyruvate <-> 2-Hydroxy-3-oxopropanoate | cytosol | 5.3.1.22 | hyi | -
Tartronate semialdehyde reductase | 2-Hydroxy-3-oxopropanoate + H+ + Nicotinamide adenine dinucleotide - reduced <-> (R)-Glycerate + Nicotinamide adenine dinucleotide | cytosol | 1.1.1, 1.1.1.60 | glxR or garR | -
A-galactosidase (melibiose) | H2O + Melibiose C12H22O11 -> D-Galactose + D-Glucose | cytosol | 3.2.1.22 | melA | -
Galactokinase | ATP C10H12N5O13P3 + D-Galactose <-> ADP C10H12N5O10P2 + Alpha-D-Galactose 1-phosphate + H+ | cytosol | 2.7.1.6 | galK or wcaK | -
2-hydroxy-6-ketonona-2,4-dienedioic acid hydrolase | H2O + 2-Hydroxy-6-oxonona-2,4-diene-1,9-dioate -> 2-Oxopent-4-enoate + H+ + Succinate | cytosol | 3.7.1.14 | mhpC | -
2-oxopent-4-enoate hydratase | 2-Oxopent-4-enoate + H2O -> 4-Hydroxy-2-oxopentanoate | cytosol | 4.2.1.80 | mhpD | -
4-hydroxy-2-oxopentanoate aldolase | 4-Hydroxy-2-oxopentanoate -> Acetaldehyde + Pyruvate | cytosol | 4.1.2, 4.1.2.n4, 4.1.3.39 | mhpE | -
Aldehyde dehydrogenase (acetaldehyde, NADP) | Acetaldehyde + H2O + Nicotinamide adenine dinucleotide phosphate -> Acetate + 2 H+ + Nicotinamide adenine dinucleotide phosphate - reduced | cytosol | 1.2.1.-, 1.2.1.4, 1.2.1.5 | aldB | -
2-hydroxy-6-ketononotrienedioate hydrolase | H2O + 2-hydroxy-6-ketononatrienedioate -> Fumarate + 2-Oxopent-4-enoate + H+ | cytosol | 3.7.1.14 | mhpC | -
Hydroxypyruvate reductase (NADH) | H+ + Hydroxypyruvate + Nicotinamide adenine dinucleotide - reduced -> (R)-Glycerate + Nicotinamide adenine dinucleotide | cytosol | 1.1.1.26, 1.1.1.29, 1.1.1.81 | ghrA or ghrB | -
Hydroxypyruvate reductase (NADPH) | H+ + Hydroxypyruvate + Nicotinamide adenine dinucleotide phosphate - reduced -> (R)-Glycerate + Nicotinamide adenine dinucleotide phosphate | cytosol | 1.1.1, 1.1.1.79, 1.1.1.81 | ghrA or ghrB | -
Lyxose isomerase | L-Lyxose -> L-Xylulose | cytosol | 5.3.1.- | rhaA | -
L-xylulokinase | ATP C10H12N5O13P3 + L-Xylulose -> ADP C10H12N5O10P2 + H+ + L-Xylulose 5-phosphate | cytosol | 2.7.1.53 | araB or lyxK | -
Malate decarboxylating oxidoreductase (decarboxylating) | D-Malate + Nicotinamide adenine dinucleotide -> CO2 + Nicotinamide adenine dinucleotide - reduced + Pyruvate | cytosol | 1.1.1.83 | dmlA | -
Mannonate oxidoreductase | D-Mannonate + Nicotinamide adenine dinucleotide <-> D-Fructuronate + H+ + Nicotinamide adenine dinucleotide - reduced | cytosol | 1.1.1.57 | uxuB | -
2-O-alpha-mannosyl-6-phosphate-D-glycerate hydrolase | H2O + 2(alpha-D-Mannosyl-6-phosphate)-D-glycerate -> (R)-Glycerate + D-Mannose 6-phosphate | cytosol | 3.2.1.170 | mngB | -
Mannose 6-phosphate phosphatase | H2O + D-Mannose 6-phosphate -> D-Mannose + Phosphate | cytosol | - | ybiV | -
Phosphomannomutase | D-Mannose 1-phosphate <-> D-Mannose 6-phosphate | cytosol | 5.4.2.8 | cpsG | -
Maltodextrin glucosidase (maltoheptaose) | Maltoheptaose + H2O -> D-Glucose + Maltohexaose | cytosol | 3.2.1.20 | malZ | -
Phosphoglycolate phosphatase | 2-Phosphoglycolate + H2O -> Glycolate C2H3O3 + Phosphate | cytosol | 3.1.3.18 | gph | -
Glycolate oxidase | Glycolate C2H3O3 + Ubiquinone-8 -> Glyoxylate + Ubiquinol-8 | cytosol | - | glcD and glcF and glcE | -
Glycolate oxidase | Glycolate C2H3O3 + Menaquinone 8 -> Glyoxylate + Menaquinol 8 | cytosol | - | glcD and glcF and glcE | -
Glycolate oxidase | 2-Demethylmenaquinone 8 + Glycolate C2H3O3 -> 2-Demethylmenaquinol 8 + Glyoxylate | cytosol | - | glcD and glcF and glcE | -
Phosphofructokinase | ATP C10H12N5O13P3 + D-Tagatose 6-phosphate -> ADP C10H12N5O10P2 + H+ + D-Tagatose 1,6-biphosphate | cytosol | 2.7.1.11, 2.7.1.144, 2.7.1.56 | pfkA | -
Phytase (periplasm) | 6 H2O + Myo-Inositol hexakisphosphate -> Myo-Inositol + 6 Phosphate | periplasm | - | appA | -
Phosphopentomutase | Alpha-D-Ribose 1-phosphate <-> Alpha-D-Ribose 5-phosphate | cytosol | 5.4.2, 5.4.2.2, 5.4.2.7 | yhfW or deoB | -
Ribose 5-phosphate phosphatase | H2O + Alpha-D-Ribose 5-phosphate -> Phosphate + D-Ribose | cytosol | - | ybiV | -
Phosphopentomutase 2 (deoxyribose) | 2-Deoxy-D-ribose 1-phosphate <-> 2-Deoxy-D-ribose 5-phosphate | cytosol | 5.4.2.7 | deoB | -
Deoxyribose-phosphate aldolase | 2-Deoxy-D-ribose 5-phosphate -> Acetaldehyde + Glyceraldehyde 3-phosphate | cytosol | 4.1.2.4 | deoC | -
Ribose 1-phosphokinase | ATP C10H12N5O13P3 + Alpha-D-Ribose 1-phosphate -> ADP C10H12N5O10P2 + H+ + D-Ribose 1,5-bisphosphate | cytosol | - | - | -
Ribose-1,5-bisphosphokinase | ATP C10H12N5O13P3 + D-Ribose 1,5-bisphosphate -> ADP C10H12N5O10P2 + 5-Phospho-alpha-D-ribose 1-diphosphate | cytosol | 2.7.4.23 | phnN | -
Taurine dioxygenase | 2-Oxoglutarate + O2 + Taurine C2H7NO3S -> Aminoacetaldehyde + CO2 + H+ + Sulfite + Succinate | cytosol | 1.14.11.17 | tauD | -
Alpha,alpha-trehalase (periplasm) | H2O + Trehalose -> 2 D-Glucose | periplasm | 3.2.1.28 | treA | -
Ring 1,2-epoxyphenylacetyl-CoA isomerase (oxepin-CoA forming) | Ring 1,2-epoxyphenylacetyl-CoA <-> 2-oxepin-2(3H)-ylideneacetyl-CoA | cytosol | - | paaG | -
Oxepin-CoA hydrolase/ 3-oxo-5,6-dehydrosuberyl-CoA semialdehyde dehydrogenase (NADP+) | 2-oxepin-2(3H)-ylideneacetyl-CoA + 2 H2O + Nicotinamide adenine dinucleotide phosphate -> 3-oxo-5,6-dehydrosuberyl-CoA + 2 H+ + Nicotinamide adenine dinucleotide phosphate - reduced | cytosol | - | paaZ | -
UDP-N-acetyl-D-galactosamine pyrophosphohydrolase (periplasm) | H2O + UDP-N-acetyl-D-galactosamine -> N-Acetyl-D-galactosamine 1-phosphate + 2 H+ + UMP C9H11N2O9P | periplasm | 3.6.1.45 | ushA | -
Uridine hydrolase | H2O + Uridine -> Uracil + D-Ribose | cytosol | 3.2.2.3 | rihC or rihA or rihB | -
UDP-N-acetyl-D-glucosamine pyrophosphohydrolase (periplasm) | H2O + UDP-N-acetyl-D-glucosamine -> N-Acetyl-D-glucosamine 1-phosphate + 2 H+ + UMP C9H11N2O9P | periplasm | 3.6.1.45 | ushA | -
UDPglucose 4-epimerase | UDPglucose <-> UDPgalactose | cytosol | 5.1.3.2 | galE | -
UDPgalactose pyrophosphohydrolase | H2O + UDPgalactose -> Alpha-D-Galactose 1-phosphate + 2 H+ + UMP C9H11N2O9P | periplasm | 3.6.1.45 | ushA | -
D-galactose 1-phosphatase | Alpha-D-Galactose 1-phosphate + H2O -> D-Galactose + Phosphate | periplasm | 3.1.3.94 | agp | -
Xylose isomerase | D-Xylose <-> D-Xylulose | cytosol | 5.3.1.5 | xylA | -
Xylulokinase | ATP C10H12N5O13P3 + D-Xylulose -> ADP C10H12N5O10P2 + H+ + D-Xylulose 5-phosphate | cytosol | 2.7.1.17 | araB or xylB | -
UDPglucose pyrophosphohydrolase | H2O + UDPglucose -> 2 H+ + D-Glucose 1-phosphate + UMP C9H11N2O9P | periplasm | 3.6.1.45, 3.6.1.8, 3.6.1.9 | ushA | -
L-rhamnose isomerase | L-Rhamnose <-> L-Rhamnulose | cytosol | 5.3.1.14 | rhaA | -
Rhamnulokinase | ATP C10H12N5O13P3 + L-Rhamnulose -> ADP C10H12N5O10P2 + H+ + L-Rhamnulose 1-phosphate | cytosol | 2.7.1.5 | rhaB | -
UDP-D-glucuronate pyrophosphohydrolase (periplasm) | H2O + UDP-D-glucuronate -> D-Glucuronate 1-phosphate + 2 H+ + UMP C9H11N2O9P | periplasm | - | ushA | -
Glycerol-3-phosphatase | Glycerol 3-phosphate + H2O -> Glycerol + Phosphate | cytosol | 3.1.3.2, 3.1.3.21 | ybiV | -
Glycerol dehydrogenase | Glycerol + Nicotinamide adenine dinucleotide -> Dihydroxyacetone + H+ + Nicotinamide adenine dinucleotide - reduced | cytosol | 1.1.1.6 | gldA | -
Glycerol kinase | ATP C10H12N5O13P3 + Glycerol -> ADP C10H12N5O10P2 + Glycerol 3-phosphate + H+ | cytosol | 2.7.1.30 | glpK | -

Subsystem: Alternate Carbon Metabolism